One subsystem of AGORA2 Staphylococcus aureus subsp aureus MN8, a genome-scale metabolic model of Staphylococcus aureus subsp aureus MN8, version 2.01: 11 reactions and 10 genes.

1. acyl-carrier protein synthase, EC 2.7.8.7
   apoprotein + CoA => acyl carrier protein + H+ + adenosine 3,5-bismonophosphate(4-)  (cytosol)
   Genes: HMPREF0769_RS08030

2. 3-methyl-2-oxobutanoate hydroxymethyltransferase, EC 2.1.2.11
   3-methyl-2-oxobutanoate + H2O + 5,10-Methylenetetrahydrofolate => 2-Dehydropantoate + 5,6,7,8-Tetrahydrofolate  (cytosol)
   Genes: 548470.3.746.peg

3. 2-dehydropantoate 2-reductase, EC 1.1.1.169
   2-Dehydropantoate + H+ + NADPH => NADP+ + (R)-Pantoate  (cytosol)
   Genes: 548470.3.745.peg or 548470.3.892.peg

4. pantothenate synthase, EC 6.3.2.1
   beta-alanine + ATP + (R)-Pantoate => AMP + H+ + (R)-Pantothenate + Diphosphate  (cytosol)
   Genes: 548470.3.747.peg

5. Pantothenate Kinase, EC 2.7.1.33
   ATP + (R)-Pantothenate => D-4-Phosphopantothenate + ADP + H+  (cytosol)
   Genes: 548470.3.2208_8.peg

6. Phosphopantothenate-Cysteine Ligase, EC 6.3.2.-, 6.3.2.5
   D-4-Phosphopantothenate + ATP + L-cysteine => N-((R)-4-Phosphopantothenoyl)-L-cysteine + AMP + H+ + Diphosphate  (cytosol)
   Genes: HMPREF0769_RS13580

7. Phosphopantothenoylcysteine Decarboxylase, EC 4.1.1.36
   N-((R)-4-Phosphopantothenoyl)-L-cysteine + H+ => CO2 + Pantetheine 4-phosphate  (cytosol)
   Genes: 548470.3.155.peg

8. Phosphopantetheine Adenylyltransferase (Ec 2.7.7.3)
   ATP + H+ + Pantetheine 4-phosphate => Dephospho-CoA + Diphosphate  (cytosol)
   Genes: 548470.3.243_15.peg

9. Dephospho Coenzyme A Kinase, EC 2.7.1.24
   ATP + Dephospho-CoA => ADP + CoA + H+  (cytosol)
   Genes: 548470.3.2484_12.peg

10. ATP:Pantothenate 4-Phosphotransferase, EC 2.7.1.33
   ATP + pantetheine <=> ADP + H+ + Pantetheine 4-phosphate  (cytosol)
   Genes: 548470.3.2208_8.peg

11. (R)-4-Phosphopantothenate:L-Cysteine Ligase Ec:6.3.2.5
   D-4-Phosphopantothenate + CTP + L-cysteine => N-((R)-4-Phosphopantothenoyl)-L-cysteine + CMP + H+ + Diphosphate  (cytosol)
   Genes: 548470.3.155.peg

Genes: HMPREF0769_RS08030, 548470.3.2484_12.peg, 548470.3.745.peg, 548470.3.892.peg, 548470.3.746.peg, 548470.3.747.peg, 548470.3.2208_8.peg, 548470.3.155.peg, HMPREF0769_RS13580, 548470.3.243_15.peg

Subsystem: CoA synthesis